One subsystem of output (mishakula-group/BioEMMA_article), a genome-scale metabolic model of an organism or community that the file does not name: 5 reactions and 5 genes.

reaction | equation | compartment | EC | gene rule | PMID
GTP 7,8-8,9-dihydrolase (diphosphate-forming) | 3 H2O + GTP → PPi + 3 H+ + Formate + 2,5-Diamino-6-(5'-phosphoribosylamino)-4-pyrimidineone | cytosol | 3.5.4.25 | BJKHBEAE_02923 | -
2,5-Diamino-6-hydroxy-4-(5-phosphoribosylamino)-pyrimidine 2-aminohydrolase | H2O + H+ + 2,5-Diamino-6-(5'-phosphoribosylamino)-4-pyrimidineone → NH3 + 5-Amino-6--5-phosphoribosylaminouracil | cytosol | 3.5.4.26 | BJKHBEAE_02480 | -
5-amino-6-(5-phosphoribitylamino)uracil:NADP+ 1'-oxidoreductase | NADP + 5-Amino-6--5-phosphoribitylaminouracil ⇌ H+ + NADPH + 5-Amino-6--5-phosphoribosylaminouracil | cytosol | 1.1.1.193 | BJKHBEAE_02480 | -
2,5-diamino-6-ribitylamino-4(3H)-pyrimidinone 5'-phosphate deaminase | H2O + H+ + 2,5-diamino-6-ribitylamino-4(3H)-pyrimidinone 5'-phosphate → NH3 + 5-Amino-6--5-phosphoribitylaminouracil | cytosol | 3.5.4.26 | BJKHBEAE_02480 | -
pyrimidine phosphatase | H2O + 5-Amino-6--5-phosphoribitylaminouracil → Phosphate + 4--1-D-Ribitylamino-5-aminouracil | cytosol | 3.1.3.104 | BJKHBEAE_00559 or BJKHBEAE_00581 or BJKHBEAE_03088 | -

Subsystem: toxoflavin biosynthesis